# Cardiolipin Biosynthesis CL(10:0/10:0/15:0/25:0) (SMP0175442, PW177134)

Organism: Homo sapiens
Category: Metabolite Pathway / Metabolic

## Description
Cardiolipin (CL) is an important component of the inner mitochondrial membrane where it constitutes about 20% of the total lipid composition. It is essential for the optimal function of numerous enzymes that are involved in mitochondrial energy metabolism (Wikipedia). Cardiolipin biosynthesis occurs mainly in the mitochondria, but there also exists an alternative synthesis route for CDP-diacylglycerol that takes place in the endoplasmic reticulum. This second route may supplement this pathway. All membrane-localized enzymes are coloured dark green in the image. First, dihydroxyacetone phosphate (or glycerone phosphate) from glycolysis is used by the cytosolic enzyme glycerol-3-phosphate dehydrogenase [NAD(+)] to synthesize sn-glycerol 3-phosphate. Second, the mitochondrial outer membrane enzyme glycerol-3-phosphate acyltransferase esterifies an acyl-group to the sn-1 position of sn-glycerol 3-phosphate to form 1-acyl-sn-glycerol 3-phosphate (lysophosphatidic acid or LPA). Third, the enzyme 1-acyl-sn-glycerol-3-phosphate acyltransferase converts LPA into phosphatidic acid (PA or 1,2-diacyl-sn-glycerol 3-phosphate) by esterifying an acyl-group to the sn-2 position of the glycerol backbone. PA is then transferred to the inner mitochondrial membrane to continue cardiolipin synthesis. Fourth, magnesium-dependent phosphatidate cytidylyltransferase catalyzes the conversion of PA into CDP-diacylglycerol. Fifth, CDP-diacylglycerol--glycerol-3-phosphate 3-phosphatidyltransferase synthesizes phosphatidylglycerophosphate (PGP). Sixth, phosphatidylglycerophosphatase and protein-tyrosine phosphatase dephosphorylates PGP to form phosphatidylglycerol (PG). Last, cardiolipin synthase catalyzes the synthesis of cardiolipin by transferring a phosphatidyl group from a second CDP-diacylglycerol to PG. It requires a divalent metal cation cofactor.

## Reactions among these elements
1. Dihydroxyacetone phosphate + NADH => Glycerol 3-phosphate + NAD; catalyst: Glycerol-3-phosphate dehydrogenase [NAD(+)], cytoplasmic (GPD1)
2. Decanoyl-CoA + Glycerol 3-phosphate => Coenzyme A + LysoPA(10:0/0:0); catalyst: Glycerol-3-phosphate acyltransferase (GPAM), glycerol-3-phosphate acyltransferase
3. LysoPA(10:0/0:0) + Decanoyl-CoA => Coenzyme A + PA(10:0/10:0); catalyst: 1-Acyl-sn-glycerol-3-phosphate acyltransferase epsilon

## Proteins
Glycerol-3-phosphate dehydrogenase [NAD(+)], cytoplasmic (GPD1, P21695); 1-Acyl-sn-glycerol-3-phosphate acyltransferase epsilon (AGPAT5, Q9NUQ2); Phosphatidate cytidylyltransferase 2 (CDS2, O95674); CDP-diacylglycerol--glycerol-3-phosphate 3-phosphatidyltransferase, mitochondrial (PGS1, Q32NB8); Phosphatidylglycerophosphatase and protein-tyrosine phosphatase 1 (PTPMT1, Q8WUK0); Cardiolipin synthase (CRLS1, Q9UJA2); Glycerol-3-phosphate acyltransferase

## Genes in the diagram
GPAM

## Metabolites
CDP-DG(10:0/10:0); CDP-DG(15:0/25:0); CL(10:0/10:0/15:0/25:0); Coenzyme A; Cytidine monophosphate; Cytidine triphosphate; Decanoyl-CoA; Dihydroxyacetone phosphate; Glycerol 3-phosphate; Hydrogen Ion; LysoPA(10:0/0:0); NAD; NADH; PA(10:0/10:0); PG(16:0/16:0); PGP(10:0/10:0); Phosphate; Pyrophosphate; Water

## References
PMID 16678169, PMID 21173190, PMID 22409430, PMID 18238778, PMID 16460752, PMID 24549054, PMID 7772607, PMID 14702039, PMID 17974005